ATP-driven transport in an organism or community that the file does not name
Subsystem of SRR9205666.asm1 (Gibbons-Lab/2021_microbiome_course_data), a genome-scale metabolic model of an organism or community that the file does not name. It holds 10 reactions and 8 genes.
The model file names no subsystems; reactions are grouped by the subsystem or pathway that their identifiers have in BiGG, VMH, KEGG or MetaCyc, so a group may be only a fragment of its pathway.

1. L-arginine transport via ABC system (ARGabc), EC 3.6.3.21
   L-Arginine [extracellular space] + ATP [cytosol] + H2O [cytosol] → ADP [cytosol] + L-Arginine [cytosol] + H+ [cytosol] + Phosphate [cytosol]
   Genes: k141_23_53 or k141_35_19 or k141_43_39 or k141_43_8 or k141_53_4

2. L-asparagine transport via ABC system (ASNabc)
   L-Asparagine [extracellular space] + ATP [cytosol] + H2O [cytosol] → ADP [cytosol] + L-Asparagine [cytosol] + H+ [cytosol] + Phosphate [cytosol]
   Genes: k141_23_53 or k141_43_8 or k141_53_4

3. Glycine transport via ABC system (GLYabc)
   ATP [cytosol] + Glycine [extracellular space] + H2O [cytosol] → ADP [cytosol] + Glycine [cytosol] + H+ [cytosol] + Phosphate [cytosol]
   Genes: k141_23_53 or k141_43_8 or k141_53_4

4. L-lysine transport via ABC system (LYSabc), EC 3.6.3.21
   ATP [cytosol] + H2O [cytosol] + L-Lysine [extracellular space] → ADP [cytosol] + H+ [cytosol] + L-Lysine [cytosol] + Phosphate [cytosol]
   Genes: k141_23_53 or k141_43_8 or k141_53_4

5. NAabc
   ATP [cytosol] + H2O [cytosol] + Sodium [extracellular space] → ADP [cytosol] + H+ [cytosol] + Sodium [cytosol] + Phosphate [cytosol]
   Genes: k141_43_69 or k141_67_195

6. PHEabc
   ATP [cytosol] + H2O [cytosol] + L-Phenylalanine [extracellular space] → ADP [cytosol] + H+ [cytosol] + L-Phenylalanine [cytosol] + Phosphate [cytosol]
   Genes: k141_23_53 or k141_43_8 or k141_53_4

7. L-serine transport via ABC system (SERabc)
   ATP [cytosol] + H2O [cytosol] + L-Serine [extracellular space] → ADP [cytosol] + H+ [cytosol] + Phosphate [cytosol] + L-Serine [cytosol]
   Genes: k141_23_53 or k141_43_8 or k141_53_4

8. L-threonine transport via ABC system (THRabc)
   ATP [cytosol] + H2O [cytosol] + L-Threonine [extracellular space] → ADP [cytosol] + H+ [cytosol] + Phosphate [cytosol] + L-Threonine [cytosol]
   Genes: k141_23_51 or k141_23_53 or k141_43_8 or k141_53_4

9. TRPabc
   ATP [cytosol] + H2O [cytosol] + L-Tryptophan [extracellular space] → ADP [cytosol] + H+ [cytosol] + Phosphate [cytosol] + L-Tryptophan [cytosol]
   Genes: k141_23_53 or k141_43_8 or k141_53_4

10. TYRabc
   ATP [cytosol] + H2O [cytosol] + L-Tyrosine [extracellular space] → ADP [cytosol] + H+ [cytosol] + Phosphate [cytosol] + L-Tyrosine [cytosol]
   Genes: k141_23_53 or k141_43_8 or k141_53_4